Valine, leucine, and isoleucine metabolism in Homo sapiens
Subsystem of CCRF_CEM_Zielinski_2017_core (PhysiCelldFBA/dfba_sbml_models), a genome-scale metabolic model of Homo sapiens. It holds 21 reactions and 22 genes.
The model file names no subsystems; reactions are grouped by the subsystem or pathway that their identifiers have in BiGG, VMH, KEGG or MetaCyc, so a group may be only a fragment of its pathway.

reaction | equation | compartment | EC | gene rule | PMID
ILETA: isoleucine transaminase | 2-Oxoglutarate + L-Isoleucine <=> (S)-3-Methyl-2-oxopentanoate + L-Glutamate | cytosol | 2.6.1.42 | BCAT1 | -
LEUTA: leucine transaminase | 2-Oxoglutarate + L-Leucine <=> 4-Methyl-2-oxopentanoate + L-Glutamate | cytosol | 2.6.1.42, 2.6.1.6, 2.6.1.67 | BCAT1 | -
VALTA: valine transaminase | 2-Oxoglutarate + L-Valine <=> 3-Methyl-2-oxobutanoate + L-Glutamate | cytosol | 2.6.1.42, 2.6.1.6 | BCAT1 | -
OIVD1m: 2-oxoisovalerate dehydrogenase (acylating; 4-methyl-2-oxopentaoate), mitochondrial | 4-Methyl-2-oxopentanoate + CoA + NAD+ => CO2 + Isovaleryl-CoA + NADH | mitochondrion | 1.2.1, 1.2.1.25 | (BCKDHA and BCKDHB and DBT and DLD) or (BCKDHA and BCKDHB and DBT and DLD) | -
ACOAD8m: acyl-CoA dehydrogenase (isovaleryl-CoA), mitochondrial | FAD + Isovaleryl-CoA => 3-Methylbut-2-enoyl-CoA + FADH2 | mitochondrion | 1.3.8.4, 1.3.8.7, 1.3.99.10 | IVD | -
MCCCrm: methylcrotonoyl-CoA carboxylase, mitochondrial | 3-Methylbut-2-enoyl-CoA + ATP + Bicarbonate <=> 3-Methylglutaconyl-CoA + ADP + H+ + Phosphate | mitochondrion | 6.4.1.4 | MCCC1 and MCCC2 | -
MGCHrm: methylglutaconyl-CoA hydratase (reversible), mitochondrial | 3-Methylglutaconyl-CoA + H2O <=> Hydroxymethylglutaryl-CoA | mitochondrion | 4.2.1.18 | AUH | -
OIVD2m: 2-oxoisovalerate dehydrogenase (acylating; 3-methyl-2-oxobutanoate), mitochondrial | 3-Methyl-2-oxobutanoate + CoA + NAD+ => CO2 + Isobutyryl-CoA + NADH | mitochondrion | 1.2.1.25 | (BCKDHA and BCKDHB and DBT and DLD) or (BCKDHA and BCKDHB and DBT and DLD) | -
ACOAD9m: acyl-CoA dehydrogenase (isobutyryl-CoA), mitochondrial | FAD + Isobutyryl-CoA => 2-Methylprop-2-enoyl-CoA + FADH2 | mitochondrion | 1.3.8, 1.3.99.3 | ACADM or ACAD8 | -
ECOAH12m: 3-hydroxyacyl-CoA dehydratase (3-hydroxyisobutyryl-CoA) (mitochondria) | 2-Methylprop-2-enoyl-CoA + H2O <=> (S)-3-Hydroxyisobutyryl-CoA | mitochondrion | 4.2.1.17 | ECHS1 or (HADHA and HADHB) | -
3HBCOAHLm: 3-hydroxyisobutyryl-CoA hydrolase, mitochondrial | (S)-3-Hydroxyisobutyryl-CoA + H2O => 3-Hydroxy-2-methylpropanoate + CoA + H+ | mitochondrion | 3.1.2.4 | - | -
HIBDm: 3-hydroxyisobutyrate dehydrogenase, mitochondrial | 3-Hydroxy-2-methylpropanoate + NAD+ <=> 2-Methyl-3-oxopropanoate + H+ + NADH | mitochondrion | 1.1.1.31 | HIBADH | -
MMTSADm: malonate-semialdehyde dehydrogenase (acetylating), mitochondrial | 2-Methyl-3-oxopropanoate + CoA + NAD+ => H+ + (R)-Methylmalonyl-CoA + NADH | mitochondrion | 1.2.1.18 | - | -
MMEm: methylmalonyl-CoA epimerase/racemase | (R)-Methylmalonyl-CoA <=> (S)-Methylmalonyl-CoA | mitochondrion | 5.1.99.1 | MCEE | -
MMMm: methylmalonyl-CoA mutase | (R)-Methylmalonyl-CoA <=> Succinyl-CoA | mitochondrion | 5.4.99.2 | MMUT | -
OIVD3m: 2-oxoisovalerate dehydrogenase (acylating; 3-methyl-2-oxopentanoate), mitochondrial | (S)-3-Methyl-2-oxopentanoate + CoA + NAD+ => 2-Methylbutanoyl-CoA + CO2 + NADH | mitochondrion | 1.2.1, 1.2.1.25 | (BCKDHA and BCKDHB and DBT and DLD) or (BCKDHA and BCKDHB and DBT and DLD) | -
ACOAD10m: acyl-CoA dehydrogenase (2-methylbutanoyl-CoA), mitochondrial | 2-Methylbutanoyl-CoA + FAD => trans-2-Methylbut-2-enoyl-CoA + FADH2 | mitochondrion | 1.3.99.3 | ACADSB or ACADM | -
ECOAH9m: 2-Methylprop-2-enoyl-CoA (2-Methylbut-2-enoyl-CoA), mitochondrial | trans-2-Methylbut-2-enoyl-CoA + H2O <=> (S)-3-Hydroxy-2-methylbutyryl-CoA | mitochondrion | 4.2.1.17 | ECHS1 or (HADHA and HADHB) | -
HACD9m: 3-hydroxyacyl-CoA dehydrogenase (2-Methylacetoacetyl-CoA), mitochondrial | (S)-3-Hydroxy-2-methylbutyryl-CoA + NAD+ <=> 2-Methyl-3-acetoacetyl-CoA + H+ + NADH | mitochondrion | 1.1.1.178, 1.1.1.35 | HSD17B10 | -
ACACT10m: acetyl-CoA C-acetyltransferase, mitochondrial | 2-Methyl-3-acetoacetyl-CoA + CoA <=> Acetyl-CoA + Propanoyl-CoA | mitochondrion | 2.3.1.16, 2.3.1.9 | ACAT1 | -
PPCOACm: Propionyl-CoA carboxylase, mitochondrial | ATP + Bicarbonate + Propanoyl-CoA => ADP + H+ + (S)-Methylmalonyl-CoA + Phosphate | mitochondrion | 6.4.1.3 | PCCA and PCCB | -

Genes: ACAT1, ACADSB, ACADM, IVD, ACAD8, ECHS1, HADHA, HADHB, HSD17B10, HIBADH, BCAT1, MCCC1, MCCC2, AUH, MCEE, MMUT, BCKDHA, BCKDHB, DBT, DLD, PCCA, PCCB